One subsystem of 256466.0 (lanl/friendlyNets), a genome-scale metabolic model of Pseudomonas japonica: 11 reactions and 15 genes.
The model file names no subsystems; reactions are grouped by the subsystem or pathway that their identifiers have in BiGG, VMH, KEGG or MetaCyc, so a group may be only a fragment of its pathway.

reaction | equation | compartment | EC | gene rule | PMID
Pyruvate:carbon-dioxide ligase (ADP-forming) | ATP + Pyruvate + H2CO3 -> ADP + Phosphate + Oxaloacetate + H+ | cytosol | 6.4.1.1 | SNS05287.1 or SNS05304.1 | -
acetyl-CoA:oxaloacetate C-acetyltransferase (thioester-hydrolysing) | H2O + Acetyl-CoA + Oxaloacetate -> CoA + H+ + Citrate | cytosol | 2.3.3.1, 2.3.3.16, 2.3.3.3 | SNS72712.1 or SNS36260.1 | -
citrate hydro-lyase (cis-aconitate-forming) | Citrate <-> H2O + cis-Aconitate | cytosol | 4.2.1.3, 4.2.1.4 | SNS83081.1 or SNS90666.1 | -
isocitrate hydro-lyase (cis-aconitate-forming) | Isocitrate <-> cis-Aconitate + H2O | cytosol | 4.2.1.3 | SNS83081.1 or SNS90666.1 | -
Succinate:CoA ligase (ADP-forming) | ATP + CoA + Succinate -> ADP + Phosphate + Succinyl-CoA | cytosol | 6.2.1.5 | SNS72459.1 and SNS72489.1 | -
succinyl-CoA:enzyme N6-(dihydrolipoyl)lysine S-succinyltransferase | Succinyl-CoA + Dihydrolipoamide <-> CoA + S-Succinyldihydrolipoamide | cytosol | 2.3.1.61 | SNS72547.1 | -
3-Carboxy-1-hydroxypropyl-ThPP:lipoamde | 3-Carboxy-1-hydroxypropyl-ThPP + Lipoamide <-> S-Succinyldihydrolipoamide + TPP | cytosol | 1.2.4.2 | SNS72572.1 | -
2-Oxoglutarate:Thiamin diphosphate 2-oxidoreductase(decarboxylating | 2-Oxoglutarate + TPP + H+ -> CO2 + 3-Carboxy-1-hydroxypropyl-ThPP | cytosol | 1.2.4.2 | SNS72572.1 | -
(S)-malate hydro-lyase (fumarate-forming) | L-Malate <-> H2O + Fumarate | cytosol | 4.2.1.2 | SNR90857.1 or SNS27455.1 or SNS79961.1 | -
Isocitrate:NADP+ oxidoreductase (decarboxylating) | NADP + Isocitrate <-> NADPH + H+ + Oxalosuccinate | cytosol | 1.1.1.42 | SNS51403.1 or SNS51421.1 | -
oxalosuccinate carboxy-lyase (2-oxoglutarate-forming) | Oxalosuccinate + H+ -> 2-Oxoglutarate + CO2 | cytosol | 1.1.1.42, 4.1.1.- | SNS51403.1 or SNS51421.1 | -

Genes: SNS51403.1, SNS51421.1, SNS72572.1, SNS05287.1, SNS05304.1, SNS72547.1, SNS72459.1, SNS72489.1, SNR90857.1, SNS27455.1, SNS79961.1, SNS83081.1, SNS90666.1, SNS72712.1, SNS36260.1

Subsystem: Citrate cycle (TCA cycle)